Amino sugar and nucleotide sugar metabolism in Borreliella burgdorferi B31
Subsystem of Borrelia_burgdorferi_B31_SEED_model (yw595/SEED), a genome-scale metabolic model of Borreliella burgdorferi B31. It holds 4 reactions and 3 genes.
The model file names no subsystems; reactions are grouped by the subsystem or pathway that their identifiers have in BiGG, VMH, KEGG or MetaCyc, so a group may be only a fragment of its pathway.

1. Acetyl-CoA:D-glucosamine-1-phosphate N-acetyltransferase, EC 2.3.1.4
   Acetyl-CoA + D-Glucosamine1-phosphate -> CoA + H+ + N-Acetyl-D-glucosamine1-phosphate  (cytosol)
   Genes: GAPFILLING

2. UTP:N-acetyl-alpha-D-glucosamine-1-phosphate uridylyltransferase, EC 2.7.7.23
   UTP + N-Acetyl-D-glucosamine1-phosphate <-> PPi + UDP-N-acetylglucosamine  (cytosol)
   Genes: GAPFILLING

3. Phosphoenolpyruvate:UDP-N-acetyl-D-glucosamine, EC 2.5.1.7
   UDP-N-acetylglucosamine + Phosphoenolpyruvate <-> Phosphate + H+ + UDP-N-acetylglucosamine enolpyruvate  (cytosol)
   Genes: peg.856

4. UDP-N-acetylmuramate:NADP+ oxidoreductase, EC 1.1.1.158, 1.3.1.98
   NADPH + H+ + UDP-N-acetylglucosamine enolpyruvate -> NADP + UDP-MurNAc  (cytosol)
   Genes: peg.982